luteolinidin 5-O-glucoside biosynthesis in an organism or community that the file does not name
Subsystem of metaCycRxns (SysBioChalmers/RAVEN), a genome-scale metabolic model of an organism or community that the file does not name. It holds 3 reactions.

1. eridictyol 4-reductase, EC 1.1.1.234
   Eriodictyol + NADPH + 2 H+ => Luteoforol + NADP
   Evidence: PMID 20458497

2. luteoforol oxygenase
   2-Oxoglutarate + Luteoforol + O2 + H+ => CO2 + Luteolinidin + Succinate + 2 H2O
   Evidence: PMID 20458497

3. RXN-14424
   Luteolinidin + UDP-glucose => luteolinidin 5-O-beta-D-glucoside + 2 H+ + UDP
   Evidence: PMID 20458497